HOT1A3_Genbank_annotations_parsed_by_Pathway_Tools_gapfill_model_SEED_model (wosnat/HOT1A3-model): Inositol phosphate metabolism
Organism: an organism or community that the file does not name
4 reactions and 2 genes.
The model file names no subsystems; reactions are grouped by the subsystem or pathway that their identifiers have in BiGG, VMH, KEGG or MetaCyc, so a group may be only a fragment of its pathway.

1. 1D myo Inositol 1 phosphate phosphohydrolase (rxn00881_c0), EC 3.1.3.25
   H2O + Inositol 1-phosphate -> Phosphate + L-Inositol  (cytosol_0)
   Genes: ACZ81_RS13565

2. 1D myo Inositol 4 phosphate phosphohydrolase (rxn00882_c0), EC 3.1.3.25
   H2O + Inositol 4-phosphate -> Phosphate + L-Inositol  (cytosol_0)
   Genes: ACZ81_RS13565

3. D-myo-Inositol 1,3,4,5-tetrakisphosphate 5-phosphohydrolase (rxn02458_c0), EC 3.1.3.56
   H2O + Inositol 1,3,4,5-tetrakisphosphate -> Phosphate + H+ + Inositol 1,3,4-trisphosphate  (cytosol_0)
   Genes: ACZ81_RS19355

4. D-myo-Inositol-1,4,5-trisphosphate 5-phosphohydrolase (rxn02435_c0), EC 3.1.3.56, 3.1.3.56-
   H2O + Ins(1,4,5)P3 -> Phosphate + H+ + Inositol 1,4-bisphosphate  (cytosol_0)
   Genes: ACZ81_RS19355

Genes: ACZ81_RS13565, ACZ81_RS19355